Pathway: Microbial metabolism in diverse environments - Escherichia coli SMS-3-5 (environmental) (part 2 of 2)
KEGG pathway ecm01120
Organism: Escherichia coli SMS-3-5 (environmental) (Prokaryotes > Bacteria > Enterobacteria > Escherichia)
Projected from a reference pathway through KEGG orthologs, so not all of it need apply to this organism.

Further reactions:
- 2-Oxoglutarate <=> Succinyl-CoA. 2-Oxoglutarate + CoA + NAD+ <=> Succinyl-CoA + CO2 + NADH + H+ (R08549, EC 1.2.1.105). Catalysed by 2-oxoglutarate dehydrogenase E1 component: sucA (EcSMS35_0738); dihydrolipoyl dehydrogenase: lpdA; 2-oxoglutarate dehydrogenase E2 component (dihydrolipoamide succinyltransferase): sucB (EcSMS35_0739).
- L-Glutamate <=> 4-Aminobutanoate. L-Glutamate <=> 4-Aminobutanoate + CO2 (R00261, EC 4.1.1.15). Catalysed by glutamate decarboxylase: gadA (EcSMS35_1680), gadB (EcSMS35_3820).
- 4-Aminobutanoate <=> Succinate semialdehyde. 4-Aminobutanoate + 2-Oxoglutarate <=> Succinate semialdehyde + L-Glutamate (R01648, EC 2.6.1.19). Catalysed by 4-aminobutyrate aminotransferase: gabT1 (EcSMS35_1820); 4-aminobutyrate aminotransferase / (S)-3-amino-2-methylpropionate transaminase / 5-aminovalerate transaminase: gabT2.
- L-Glutamate <=> L-Glutamyl-tRNA(Glu). tRNA(Glu) + L-Glutamate + ATP <=> L-Glutamyl-tRNA(Glu) + Diphosphate + AMP (R05578, EC 6.1.1.17). Catalysed by glutamyl-tRNA synthetase: gltX (EcSMS35_2552).
- L-Glutamyl-tRNA(Glu) <=> (S)-4-Amino-5-oxopentanoate. L-Glutamyl-tRNA(Glu) + NADPH + H+ <=> (S)-4-Amino-5-oxopentanoate + tRNA(Glu) + NADP+ (R04109, EC 1.2.1.70). Catalysed by glutamyl-tRNA reductase: hemA (EcSMS35_1932).
- (S)-4-Amino-5-oxopentanoate <=> 5-Aminolevulinate. 5-Aminolevulinate <=> (S)-4-Amino-5-oxopentanoate (R02272, EC 5.4.3.8). Catalysed by glutamate-1-semialdehyde 2,1-aminomutase: hemL (EcSMS35_0166).
- 5-Aminolevulinate <=> Porphobilinogen. 2 5-Aminolevulinate <=> Porphobilinogen + 2 H2O (R00036, EC 4.2.1.24). Catalysed by porphobilinogen synthase: hemB (EcSMS35_0398).
- Porphobilinogen <=> Hydroxymethylbilane. 4 Porphobilinogen + H2O <=> Hydroxymethylbilane + 4 Ammonia (R00084, EC 2.5.1.61). Catalysed by hydroxymethylbilane synthase: hemC (EcSMS35_4170).
- Hydroxymethylbilane <=> Uroporphyrinogen III. Hydroxymethylbilane <=> Uroporphyrinogen III + H2O (R03165, EC 4.2.1.75). Catalysed by uroporphyrinogen-III synthase: hemD (EcSMS35_4169).
- Uroporphyrinogen III <=> Precorrin 2. 2 S-Adenosyl-L-methionine + Uroporphyrinogen III <=> 2 S-Adenosyl-L-homocysteine + Precorrin 2 (R03194, EC 2.1.1.107). Catalysed by uroporphyrin-III C-methyltransferase / precorrin-2 dehydrogenase / sirohydrochlorin ferrochelatase: cysG (EcSMS35_3650); uroporphyrin-III C-methyltransferase: EcSMS35_4168.
- Precorrin 2 <=> Sirohydrochlorin. Precorrin 2 + NAD+ <=> Sirohydrochlorin + NADH + H+ (R03947, EC 1.3.1.76). Catalysed by uroporphyrin-III C-methyltransferase / precorrin-2 dehydrogenase / sirohydrochlorin ferrochelatase: cysG.
- Isocitrate <=> Glyoxylate. Isocitrate <=> Succinate + Glyoxylate (R00479, EC 4.1.3.1). Catalysed by isocitrate/methylisocitrate lyase: aceA.
- 3-Phospho-D-glycerate <=> 3-Phosphonooxypyruvate. 3-Phospho-D-glycerate + NAD+ <=> 3-Phosphonooxypyruvate + NADH + H+ (R01513, EC 1.1.1.95). Catalysed by D-3-phosphoglycerate dehydrogenase / 2-oxoglutarate reductase: EcSMS35_2958, serA (EcSMS35_3046).
- Glycerone phosphate <=> Methylglyoxal. Glycerone phosphate <=> Methylglyoxal + Orthophosphate (R01016, EC 4.2.3.3). Catalysed by methylglyoxal synthase: mgsA (EcSMS35_2156).
- D-Ribose 5-phosphate <=> 5-Phospho-alpha-D-ribose 1-diphosphate. ATP + D-Ribose 5-phosphate <=> AMP + 5-Phospho-alpha-D-ribose 1-diphosphate (R01049, EC 2.7.6.1). Catalysed by ribose-phosphate pyrophosphokinase: prs (EcSMS35_1935).
- L-Lysine <=> N6-Hydroxy-L-lysine. L-Lysine + Oxygen + NADPH + H+ <=> N6-Hydroxy-L-lysine + NADP+ + H2O (R00448, EC 1.14.13.59). Catalysed by lysine N6-hydroxylase: iucD (EcSMS35_3179).
- N6-Hydroxy-L-lysine <=> N6-Acetyl-N6-hydroxy-L-lysine. Acetyl-CoA + N6-Hydroxy-L-lysine <=> CoA + N6-Acetyl-N6-hydroxy-L-lysine (R03168, EC 2.3.1.102). Catalysed by acetyl CoA:N6-hydroxylysine acetyl transferase: iucB (EcSMS35_3181).
- N6-Acetyl-N6-hydroxy-L-lysine <=> N2-Citryl-N6-acetyl-N6-hydroxy-L-lysine. Citrate + N6-Acetyl-N6-hydroxy-L-lysine + ATP <=> N2-Citryl-N6-acetyl-N6-hydroxy-L-lysine + AMP + Diphosphate (R10090, EC 6.3.2.38). Catalysed by N2-citryl-N6-acetyl-N6-hydroxylysine synthase: iucA (EcSMS35_3182).
- N2-Citryl-N6-acetyl-N6-hydroxy-L-lysine <=> Aerobactin. N2-Citryl-N6-acetyl-N6-hydroxy-L-lysine + N6-Acetyl-N6-hydroxy-L-lysine + ATP <=> Aerobactin + AMP + Diphosphate (R10091, EC 6.3.2.39). Catalysed by aerobactin synthase: iucC (EcSMS35_3180).
- L-Serine <=> O-Acetyl-L-serine. L-Serine + Acetyl-CoA <=> O-Acetyl-L-serine + CoA (R00586, EC 2.3.1.30). Catalysed by serine O-acetyltransferase: cysE (EcSMS35_3944).
- Hydrogen sulfide + O-Acetyl-L-serine <=> Acetate + L-Cysteine. O-Acetyl-L-serine + Hydrogen sulfide <=> L-Cysteine + Acetate (R00897, EC 2.5.1.47). Catalysed by cysteine synthase: cysK (EcSMS35_2569).
- L-Serine <=> 5,10-Methylenetetrahydromethanopterin. L-Serine + 5,6,7,8-Tetrahydromethanopterin <=> 5,10-Methylenetetrahydromethanopterin + Glycine + H2O (R09099, EC 2.1.2.1). Catalysed by glycine hydroxymethyltransferase: glyA.
- 2-Phospho-D-glycerate <=> 3-Phospho-D-glycerate (R01518, EC 5.4.2.11, 5.4.2.12). Catalysed by 2,3-bisphosphoglycerate-dependent phosphoglycerate mutase: gpmA (EcSMS35_0778); 2,3-bisphosphoglycerate-independent phosphoglycerate mutase: gpmI (EcSMS35_3949); 2,3-bisphosphoglycerate-dependent phosphoglycerate mutase: EcSMS35_4947.
- alpha-D-Glucose 6-phosphate <=> beta-D-Fructose 6-phosphate (R02740, EC 5.3.1.9). Catalysed by glucose-6-phosphate isomerase: pgi.
- 4-Hydroxybenzoate <=> Phenol. 4-Hydroxybenzoate <=> Phenol + CO2 (R01238, EC 4.1.1.61). Catalysed by vanillate/4-hydroxybenzoate decarboxylase subunit C: kpdC (EcSMS35_2863); flavin prenyltransferase: ubiX (EcSMS35_2467), kpdB (EcSMS35_2864); vanillate/4-hydroxybenzoate decarboxylase subunit D: kpdD (EcSMS35_2862).
- Formate <=> CO2. Formate + NAD+ <=> H+ + CO2 + NADH (R00519, EC 1.17.1.9). Catalysed by formate dehydrogenase major subunit: fdoG (EcSMS35_4280); formate dehydrogenase iron-sulfur subunit: fdoH (EcSMS35_4279); formate dehydrogenase subunit gamma: fdoI (EcSMS35_4278).
- S-(Hydroxymethyl)glutathione <=> S-Formylglutathione. S-(Hydroxymethyl)glutathione + NAD+ <=> S-Formylglutathione + NADH + H+ (R06983, EC 1.1.1.284). Catalysed by S-(hydroxymethyl)glutathione dehydrogenase / alcohol dehydrogenase: adhC (EcSMS35_0387).
- S-Formylglutathione <=> Formate. S-Formylglutathione + H2O <=> Formate + Glutathione (R00527, EC 3.1.2.12). Catalysed by S-formylglutathione hydrolase: fghA2 (EcSMS35_0386), fghA1 (EcSMS35_2301).
- D-Gluconic acid <=> 6-Phospho-D-gluconate. ATP + D-Gluconic acid <=> ADP + 6-Phospho-D-gluconate (R01737, EC 2.7.1.12). Catalysed by gluconokinase: gntK (EcSMS35_3720), idnK (EcSMS35_4749).
- D-Gluconic acid <=> 2-Keto-D-gluconic acid. D-Gluconic acid + NADP+ <=> 2-Keto-D-gluconic acid + NADPH + H+ (R01739, EC 1.1.1.215). Catalysed by glyoxylate/hydroxypyruvate/2-ketogluconate reductase: tkrA.
- 2-Dehydro-3-deoxy-D-gluconate <=> (4S)-4,6-Dihydroxy-2,5-dioxohexanoate. 2-Dehydro-3-deoxy-D-gluconate + NAD+ <=> (4S)-4,6-Dihydroxy-2,5-dioxohexanoate + NADH + H+ (R01542, EC 1.1.1.127). Catalysed by 2-dehydro-3-deoxy-D-gluconate 5-dehydrogenase: kduD (EcSMS35_2990).
- L-Aspartate 4-semialdehyde <=> (2S,4S)-4-Hydroxy-2,3,4,5-tetrahydrodipicolinate. L-Aspartate 4-semialdehyde + Pyruvate <=> (2S,4S)-4-Hydroxy-2,3,4,5-tetrahydrodipicolinate + H2O (R10147, EC 4.3.3.7). Catalysed by 4-hydroxy-tetrahydrodipicolinate synthase: dapA (EcSMS35_2625).
- 3-Hydroxypimeloyl-CoA <=> 3-Oxopimeloyl-CoA. 3-Hydroxypimeloyl-CoA + NAD+ <=> 3-Oxopimeloyl-CoA + NADH + H+ (R05305, EC 1.1.1.35). Catalysed by 3-hydroxyacyl-CoA dehydrogenase / enoyl-CoA hydratase / 3-hydroxybutyryl-CoA epimerase: fadJ; 3-hydroxyacyl-CoA dehydrogenase / enoyl-CoA hydratase / 3-hydroxybutyryl-CoA epimerase / enoyl-CoA isomerase: fadB.
- 3-Oxopimeloyl-CoA <=> Glutaryl-CoA. 3-Oxopimeloyl-CoA + CoA <=> Glutaryl-CoA + Acetyl-CoA (R05586, EC 2.3.1.16). Catalysed by acetyl-CoA acyltransferase: fadI, fadA.
- Xanthine <=> Urate. Xanthine + NAD+ + H2O <=> Urate + NADH + H+ (R02103, EC 1.17.1.4). Catalysed by xanthine dehydrogenase molybdenum-binding subunit: xdhA (EcSMS35_2999); xanthine dehydrogenase FAD-binding subunit: xdhB (EcSMS35_3000); xanthine dehydrogenase iron-sulfur-binding subunit: xdhC (EcSMS35_3001).
- 5-Hydroxyisourate <=> 5-Hydroxy-2-oxo-4-ureido-2,5-dihydro-1H-imidazole-5-carboxylate. 5-Hydroxyisourate + H2O <=> 5-Hydroxy-2-oxo-4-ureido-2,5-dihydro-1H-imidazole-5-carboxylate (R06601, EC 3.5.2.17). Catalysed by 5-hydroxyisourate hydrolase: EcSMS35_1215.
- (S)-Allantoin <=> Allantoate. (S)-Allantoin + H2O <=> Allantoate (R02425, EC 3.5.2.5). Catalysed by allantoinase: allB (EcSMS35_0554).
- Ammonia <=> L-Glutamine. ATP + L-Glutamate + Ammonia <=> ADP + Orthophosphate + L-Glutamine (R00253, EC 6.3.1.2). Catalysed by glutamine synthetase: glnA (EcSMS35_4255).
- (S)-Ureidoglycolate <=> Oxalureate. (S)-Ureidoglycolate + NAD+ <=> Oxalureate + NADH + H+ (R02935, EC 1.1.1.350). Catalysed by ureidoglycolate dehydrogenase (NAD+): allD (EcSMS35_0562).
- (S)-Ureidoglycolate <=> Oxalureate. (S)-Ureidoglycolate + NADP+ <=> Oxalureate + NADPH + H+ (R02936, EC 1.1.1.154). Catalysed by ureidoglycolate dehydrogenase (NAD+): allD.
- Allantoate <=> (S)-Ureidoglycine. Allantoate + H2O <=> (S)-Ureidoglycine + Ammonia + CO2 (R02423, EC 3.5.3.9). Catalysed by allantoate deiminase: allC (EcSMS35_0561).
- (S)-Ureidoglycine <=> (S)-Ureidoglycolate. (S)-Ureidoglycine + H2O <=> (S)-Ureidoglycolate + Ammonia (R05554, EC 3.5.3.26). Catalysed by (S)-ureidoglycine aminohydrolase: EcSMS35_0560.
- Dimethyl sulfide <=> Dimethyl sulfoxide. Dimethyl sulfide + Menaquinone + H2O <=> Dimethyl sulfoxide + Menaquinol (R09501, EC 1.8.5.3). Catalysed by anaerobic dimethyl sulfoxide reductase subunit A: dmsA (EcSMS35_2226); anaerobic dimethyl sulfoxide reductase subunit B: dmsB_2 (EcSMS35_2225); anaerobic dimethyl sulfoxide reductase subunit C: dmsC1 (EcSMS35_2224).
- 3'-Phosphoadenylyl sulfate <=> Adenylyl sulfate. 3'-Phosphoadenylyl sulfate + H2O <=> Adenylyl sulfate + Orthophosphate (R00508, EC 3.1.3.7). Catalysed by 3'(2'), 5'-bisphosphate nucleotidase: cysQ (EcSMS35_4694).
- O-Succinyl-L-homoserine + Hydrogen sulfide <=> L-Homocysteine + Succinate (R01288, EC 2.5.1.48). Catalysed by cystathionine gamma-synthase: metB (EcSMS35_4381).
- Thiosulfate <=> Sulfite. Thiosulfate + Cyanide ion <=> Sulfite + Thiocyanate (R01931, EC 2.8.1.1). Catalysed by thiosulfate/3-mercaptopyruvate sulfurtransferase: sseA (EcSMS35_2673); thiosulfate sulfurtransferase: glpE (EcSMS35_3705); thiosulfate sulfurtransferase: pspE (EcSMS35_1814).
- Thiosulfate <=> Hydrogen sulfide. Thiosulfate + Menaquinol <=> Sulfite + Hydrogen sulfide + Menaquinone (R10149, EC 1.8.5.5). Catalysed by thiosulfate reductase cytochrome b subunit: EcSMS35_1527.
- Carbamoyl phosphate <=> Ammonia + CO2. ATP + Ammonia + HCO3- <=> ADP + Carbamoyl phosphate + H2O (R00150, EC 2.7.2.2). Catalysed by carbamate kinase: EcSMS35_0353, arcC (EcSMS35_0566), EcSMS35_3007, EcSMS35_4199.
- D-Glucose 1-phosphate <=> UDP-glucose. UTP + D-Glucose 1-phosphate <=> Diphosphate + UDP-glucose (R00289, EC 2.7.7.9). Catalysed by UTP--glucose-1-phosphate uridylyltransferase: galF (EcSMS35_1021), galU (EcSMS35_1905).
- UDP-glucose <=> UDP-glucuronate. UDP-glucose + H2O + 2 NAD+ <=> UDP-glucuronate + 2 NADH + 2 H+ (R00286, EC 1.1.1.22). Catalysed by UDPglucose 6-dehydrogenase: ugd (EcSMS35_1032).
- O-Phospho-L-serine <=> L-Serine. O-Phospho-L-serine + H2O <=> L-Serine + Orthophosphate (R00582, EC 3.1.3.3). Catalysed by phosphoserine phosphatase: serB (EcSMS35_4937).
- (R)-Lactate <=> Pyruvate. (R)-Lactate + NAD+ <=> Pyruvate + NADH + H+ (R00704, EC 1.1.1.28). Catalysed by D-lactate dehydrogenase (quinone): dld (EcSMS35_0911); D-lactate dehydrogenase: idhA (EcSMS35_1771).
- Ethanol <=> Acetaldehyde. Ethanol + NADP+ <=> Acetaldehyde + NADPH + H+ (R00746, EC 1.1.1.2). Catalysed by alcohol/geraniol dehydrogenase (NADP+): EcSMS35_4750; alcohol dehydrogenase (NADP+): EcSMS35_0356.
- Ethanol <=> Acetaldehyde. Ethanol + NAD+ <=> Acetaldehyde + NADH + H+ (R00754, EC 1.1.1.1). Catalysed by S-(hydroxymethyl)glutathione dehydrogenase / alcohol dehydrogenase: adhC; alcohol dehydrogenase: eutG (EcSMS35_2599); acetaldehyde dehydrogenase / alcohol dehydrogenase: adhE; alcohol dehydrogenase, propanol-preferring: EcSMS35_1696; alcohol dehydrogenase: adhB (EcSMS35_3917).
- D-Fructose 1-phosphate <=> Glycerone phosphate. D-Fructose 1-phosphate <=> Glycerone phosphate + D-Glyceraldehyde (R02568, EC 4.1.2.13). Catalysed by fructose-bisphosphate aldolase, class II: fbaA, EcSMS35_3993, EcSMS35_3994; fructose-bisphosphate aldolase, class I: fbaB.
- D-Glucose 1-phosphate <=> alpha-D-Glucose. D-Glucose 1-phosphate + H2O <=> alpha-D-Glucose + Orthophosphate (R00947, EC 3.1.3.10). Catalysed by glucose-1-phosphatase: agp (EcSMS35_2122); glucose-1-phosphatase: yihX (EcSMS35_4270).
- alpha-D-Glucose <=> beta-D-Glucose (R01602, EC 5.1.3.3). Catalysed by aldose 1-epimerase: galM (EcSMS35_0779), EcSMS35_4264.
- beta-D-Glucose <=> beta-D-Glucose 6-phosphate. ATP + beta-D-Glucose <=> ADP + beta-D-Glucose 6-phosphate (R01600, EC 2.7.1.2). Catalysed by glucokinase: glk (EcSMS35_2540).
- alpha-D-Glucose <=> alpha-D-Glucose 6-phosphate. ATP + alpha-D-Glucose <=> ADP + alpha-D-Glucose 6-phosphate (R01786, EC 2.7.1.2). Catalysed by glucokinase: glk.
- D-Glucose 1-phosphate <=> alpha-D-Glucose 6-phosphate (R00959, EC 5.4.2.2). Catalysed by phosphoglucomutase: pgm (EcSMS35_0710).
- Butanal <=> Butanoyl-CoA. Butanal + CoA + NAD+ <=> Butanoyl-CoA + NADH + H+ (R01172, EC 1.2.1.10). Catalysed by acetaldehyde dehydrogenase / alcohol dehydrogenase: adhE; acetaldehyde dehydrogenase: mhpF.
- Benzoyl phosphate <=> Benzoate. Benzoyl phosphate + H2O <=> Benzoate + Orthophosphate (R01421, EC 3.6.1.7). Catalysed by acylphosphatase: EcSMS35_2149.
- D-Glucuronate <=> D-Fructuronate (R01482, EC 5.3.1.12). Catalysed by glucuronate isomerase: uxaC.
- Pyridoxine <=> Pyridoxal. Pyridoxine + NADP+ <=> Pyridoxal + NADPH + H+ (R01708, EC 1.1.1.65). Catalysed by pyridoxine 4-dehydrogenase: EcSMS35_1766.
- Pyridoxamine <=> Pyridoxal. Pyridoxamine + H2O + Oxygen <=> Pyridoxal + Ammonia + Hydrogen peroxide (R01710, EC 1.4.3.5). Catalysed by pyridoxamine 5'-phosphate oxidase: pdxH (EcSMS35_1561).
- Pyridoxine <=> Pyridoxal. Pyridoxine + Oxygen <=> Pyridoxal + Hydrogen peroxide (R01711, EC 1.4.3.5). Catalysed by pyridoxamine 5'-phosphate oxidase: pdxH.
- L-Homoserine <=> O-Phospho-L-homoserine. ATP + L-Homoserine <=> ADP + O-Phospho-L-homoserine (R01771, EC 2.7.1.39). Catalysed by homoserine kinase: thrB (EcSMS35_0002).
- O-Phospho-L-homoserine <=> L-Threonine. O-Phospho-L-homoserine + H2O <=> L-Threonine + Orthophosphate (R01466, EC 4.2.3.1). Catalysed by threonine synthase: thrC (EcSMS35_0003).
- L-Threonine <=> Glycine. L-Threonine <=> Glycine + Acetaldehyde (R00751, EC 4.1.2.48). Catalysed by threonine aldolase: ltaE (EcSMS35_0899).
- L-Homoserine <=> L-Aspartate 4-semialdehyde. L-Homoserine + NAD+ <=> L-Aspartate 4-semialdehyde + NADH + H+ (R01773, EC 1.1.1.3). Catalysed by bifunctional aspartokinase / homoserine dehydrogenase 1: thrA; bifunctional aspartokinase / homoserine dehydrogenase 2: metL.
- L-Homoserine <=> L-Aspartate 4-semialdehyde. L-Homoserine + NADP+ <=> L-Aspartate 4-semialdehyde + NADPH + H+ (R01775, EC 1.1.1.3). Catalysed by bifunctional aspartokinase / homoserine dehydrogenase 1: thrA; bifunctional aspartokinase / homoserine dehydrogenase 2: metL.
- L-Homoserine <=> O-Succinyl-L-homoserine. Succinyl-CoA + L-Homoserine <=> CoA + O-Succinyl-L-homoserine (R01777, EC 2.3.1.46). Catalysed by homoserine O-succinyltransferase/O-acetyltransferase: metA (EcSMS35_4467).
- Pectin <=> Pectate. Pectin + n H2O <=> n Methanol + Pectate (R02362, EC 3.1.1.11). Catalysed by pectinesterase: EcSMS35_0795.
- L-Rhamnose <=> L-Rhamnulose (R02437, EC 5.3.1.14). Catalysed by L-rhamnose isomerase: rhaA (EcSMS35_4294).
- L-Rhamnulose <=> L-Rhamnulose 1-phosphate. ATP + L-Rhamnulose <=> ADP + L-Rhamnulose 1-phosphate (R03014, EC 2.7.1.5). Catalysed by rhamnulokinase: rhaB (EcSMS35_4295).
- L-Rhamnulose 1-phosphate <=> (S)-Lactaldehyde + Glycerone phosphate. L-Rhamnulose 1-phosphate <=> Glycerone phosphate + (S)-Lactaldehyde (R02263, EC 4.1.2.19). Catalysed by rhamnulose-1-phosphate aldolase: rhaD (EcSMS35_4293).
- (S)-Lactaldehyde <=> (S)-Lactate. (S)-Lactaldehyde + NAD+ + H2O <=> (S)-Lactate + NADH + H+ (R01446, EC 1.2.1.22). Catalysed by lactaldehyde dehydrogenase / glycolaldehyde dehydrogenase: aldA.
- L-Rhamnonate <=> 2-Dehydro-3-deoxy-L-rhamnonate. L-Rhamnonate <=> 2-Dehydro-3-deoxy-L-rhamnonate + H2O (R03774, EC 4.2.1.90). Catalysed by L-rhamnonate dehydratase: EcSMS35_2401.
- 2-Dehydro-3-deoxy-L-rhamnonate <=> (S)-Lactaldehyde. 2-Dehydro-3-deoxy-L-rhamnonate <=> (S)-Lactaldehyde + Pyruvate (R02261, EC 4.1.2.53). Catalysed by 2-dehydro-3-deoxy-L-rhamnonate aldolase: EcSMS35_2399.
- D-Mannonate <=> D-Fructuronate. D-Mannonate + NAD+ <=> D-Fructuronate + NADH + H+ (R02454, EC 1.1.1.57). Catalysed by fructuronate reductase: EcSMS35_1623, uxuB (EcSMS35_4850).
- Trimethylamine N-oxide <=> Trimethylamine. Trimethylamine + 2 Ferricytochrome c + H2O <=> Trimethylamine N-oxide + 2 Ferrocytochrome c + 2 H+ (R02560, EC 1.7.2.3). Catalysed by trimethylamine-N-oxide reductase (cytochrome c): torA (EcSMS35_2127); trimethylamine-N-oxide reductase (cytochrome c): torZ (EcSMS35_1314).
- N-Succinyl-LL-2,6-diaminoheptanedioate <=> LL-2,6-Diaminoheptanedioate. N-Succinyl-LL-2,6-diaminoheptanedioate + H2O <=> Succinate + LL-2,6-Diaminoheptanedioate (R02734, EC 3.5.1.18). Catalysed by succinyl-diaminopimelate desuccinylase: dapE (EcSMS35_2618).
- LL-2,6-Diaminoheptanedioate <=> meso-2,6-Diaminoheptanedioate (R02735, EC 5.1.1.7). Catalysed by diaminopimelate epimerase: dapF (EcSMS35_4175).
- meso-2,6-Diaminoheptanedioate <=> L-Lysine. meso-2,6-Diaminoheptanedioate <=> L-Lysine + CO2 (R00451, EC 4.1.1.20). Catalysed by diaminopimelate decarboxylase: lysA (EcSMS35_2986).
- Oxamate + Carbamoyl phosphate <=> Oxalureate. Carbamoyl phosphate + Oxamate <=> Orthophosphate + Oxalureate (R02937, EC 2.1.3.5). Catalysed by oxamate carbamoyltransferase subunit AllF: EcSMS35_0563, EcSMS35_4201.
- L-Fucose <=> L-Fuculose (R03163, EC 5.3.1.25, 5.3.1.3). Catalysed by L-fucose/D-arabinose isomerase: fucI (EcSMS35_2943).
- L-Fuculose <=> L-Fuculose 1-phosphate. ATP + L-Fuculose <=> ADP + L-Fuculose 1-phosphate (R03241, EC 2.7.1.51). Catalysed by L-fuculokinase: fucK (EcSMS35_2944).
- L-Fuculose 1-phosphate <=> (S)-Lactaldehyde + Glycerone phosphate. L-Fuculose 1-phosphate <=> Glycerone phosphate + (S)-Lactaldehyde (R02262, EC 4.1.2.17). Catalysed by L-fuculose-phosphate aldolase: fucA (EcSMS35_2940).
- D-Fructose <=> D-Fructose 1-phosphate. Protein N(pi)-phospho-L-histidine + D-Fructose <=> Protein histidine + D-Fructose 1-phosphate (R03232, EC 2.7.1.202). Catalysed by fructose PTS system EIIA component: EcSMS35_3996; fructose PTS system EIIBC or EIIC component: fruA (EcSMS35_2314).
- D-Allose <=> D-Allose 6-phosphate. ATP + D-Allose <=> ADP + D-Allose 6-phosphate (R03576, EC 2.7.1.55). Catalysed by allose kinase: alsK (EcSMS35_4550).
- D-Allose 6-phosphate <=> D-Allulose 6-phosphate (R09030, EC 5.3.1.6). Catalysed by ribose 5-phosphate isomerase B: rpiB.
- D-Allulose 6-phosphate <=> D-Fructose 6-phosphate (R09031, EC 5.1.3.-). Catalysed by D-allulose-6-phosphate 3-epimerase: alsE (EcSMS35_4551).
- Geraniol <=> Geranial. Geraniol + NADP+ <=> Geranial + NADPH + H+ (R03581, EC 1.1.1.183). Catalysed by alcohol/geraniol dehydrogenase (NADP+): EcSMS35_4750.
- 7-Methyl-3-oxo-6-octenoyl-CoA <=> 5-Methylhex-4-enoyl-CoA + Acetyl-CoA. 7-Methyl-3-oxo-6-octenoyl-CoA + CoA <=> 5-Methylhex-4-enoyl-CoA + Acetyl-CoA (R08091, EC 2.3.1.16). Catalysed by acetyl-CoA acyltransferase: fadI, fadA.
- (2E)-5-Methylhexa-2,4-dienoyl-CoA <=> 3-Hydroxy-5-methylhex-4-enoyl-CoA. (2E)-5-Methylhexa-2,4-dienoyl-CoA + H2O <=> 3-Hydroxy-5-methylhex-4-enoyl-CoA (R08093, EC 4.2.1.17). Catalysed by 3-hydroxyacyl-CoA dehydrogenase / enoyl-CoA hydratase / 3-hydroxybutyryl-CoA epimerase: fadJ; 3-hydroxyacyl-CoA dehydrogenase / enoyl-CoA hydratase / 3-hydroxybutyryl-CoA epimerase / enoyl-CoA isomerase: fadB.
- 3-Hydroxy-5-methylhex-4-enoyl-CoA <=> 5-Methyl-3-oxo-4-hexenoyl-CoA. 3-Hydroxy-5-methylhex-4-enoyl-CoA + NAD+ <=> 5-Methyl-3-oxo-4-hexenoyl-CoA + NADH + H+ (R08094, EC 1.1.1.35). Catalysed by 3-hydroxyacyl-CoA dehydrogenase / enoyl-CoA hydratase / 3-hydroxybutyryl-CoA epimerase: fadJ; 3-hydroxyacyl-CoA dehydrogenase / enoyl-CoA hydratase / 3-hydroxybutyryl-CoA epimerase / enoyl-CoA isomerase: fadB.
- 5-Methyl-3-oxo-4-hexenoyl-CoA <=> 3-Methylcrotonyl-CoA. 5-Methyl-3-oxo-4-hexenoyl-CoA + CoA <=> 3-Methylcrotonyl-CoA + Acetyl-CoA (R08095, EC 2.3.1.16). Catalysed by acetyl-CoA acyltransferase: fadI, fadA.
- O-Phospho-L-serine <=> 3-Phosphonooxypyruvate. O-Phospho-L-serine + 2-Oxoglutarate <=> 3-Phosphonooxypyruvate + L-Glutamate (R04173, EC 2.6.1.52). Catalysed by phosphoserine aminotransferase: serC (EcSMS35_2214).
- 2,3,4,5-Tetrahydrodipicolinate <=> (2S,4S)-4-Hydroxy-2,3,4,5-tetrahydrodipicolinate. 2,3,4,5-Tetrahydrodipicolinate + NAD+ + H2O <=> (2S,4S)-4-Hydroxy-2,3,4,5-tetrahydrodipicolinate + NADH + H+ (R04198, EC 1.17.1.8). Catalysed by 4-hydroxy-tetrahydrodipicolinate reductase: dapB (EcSMS35_0029).
- 2,3,4,5-Tetrahydrodipicolinate <=> (2S,4S)-4-Hydroxy-2,3,4,5-tetrahydrodipicolinate. 2,3,4,5-Tetrahydrodipicolinate + NADP+ + H2O <=> (2S,4S)-4-Hydroxy-2,3,4,5-tetrahydrodipicolinate + NADPH + H+ (R04199, EC 1.17.1.8). Catalysed by 4-hydroxy-tetrahydrodipicolinate reductase: dapB.
- Protoanemonin <=> cis-Acetylacrylate. Protoanemonin + H2O <=> cis-Acetylacrylate (R05510, EC 3.1.1.45). Catalysed by carboxymethylenebutenolidase: EcSMS35_3286, EcSMS35_4206.
- 2,3,4,5-Tetrahydrodipicolinate <=> N-Succinyl-2-L-amino-6-oxoheptanedioate. Succinyl-CoA + 2,3,4,5-Tetrahydrodipicolinate + H2O <=> CoA + N-Succinyl-2-L-amino-6-oxoheptanedioate (R04365, EC 2.3.1.117). Catalysed by 2,3,4,5-tetrahydropyridine-2,6-dicarboxylate N-succinyltransferase: dapD (EcSMS35_0176).
- N-Succinyl-LL-2,6-diaminoheptanedioate <=> N-Succinyl-2-L-amino-6-oxoheptanedioate. N-Succinyl-LL-2,6-diaminoheptanedioate + 2-Oxoglutarate <=> N-Succinyl-2-L-amino-6-oxoheptanedioate + L-Glutamate (R04475, EC 2.6.1.17). Catalysed by acetylornithine/N-succinyldiaminopimelate aminotransferase: argD (EcSMS35_3641).
- cis-4-Carboxymethylenebut-2-en-4-olide <=> 2-Maleylacetate. cis-4-Carboxymethylenebut-2-en-4-olide + H2O <=> 2-Maleylacetate (R03893, EC 3.1.1.45). Catalysed by carboxymethylenebutenolidase: EcSMS35_3286, EcSMS35_4206.
- trans-3-Chloro-2-propene-1-ol <=> trans-3-Chloroallyl aldehyde. trans-3-Chloro-2-propene-1-ol + NAD+ <=> trans-3-Chloroallyl aldehyde + NADH + H+ (R05233, EC 1.1.1.1). Catalysed by S-(hydroxymethyl)glutathione dehydrogenase / alcohol dehydrogenase: adhC; acetaldehyde dehydrogenase / alcohol dehydrogenase: adhE; alcohol dehydrogenase, propanol-preferring: EcSMS35_1696; alcohol dehydrogenase: adhB.
- cis-3-Chloro-2-propene-1-ol <=> cis-3-Chloroallyl aldehyde. cis-3-Chloro-2-propene-1-ol + NAD+ <=> cis-3-Chloroallyl aldehyde + NADH + H+ (R05234, EC 1.1.1.1). Catalysed by S-(hydroxymethyl)glutathione dehydrogenase / alcohol dehydrogenase: adhC; acetaldehyde dehydrogenase / alcohol dehydrogenase: adhE; alcohol dehydrogenase, propanol-preferring: EcSMS35_1696; alcohol dehydrogenase: adhB.
- Benzoylacetyl-CoA <=> Benzoyl-CoA. Benzoylacetyl-CoA + CoA <=> Benzoyl-CoA + Acetyl-CoA (R05506, EC 2.3.1.16). Catalysed by acetyl-CoA acyltransferase: fadI, fadA.
- 3-(2,3-Dihydroxyphenyl)propanoate <=> 2-Hydroxy-6-oxonona-2,4-diene-1,9-dioate. 3-(2,3-Dihydroxyphenyl)propanoate + Oxygen <=> 2-Hydroxy-6-oxonona-2,4-diene-1,9-dioate (R04376, EC 1.13.11.16). Catalysed by 2,3-dihydroxyphenylpropionate 1,2-dioxygenase: mhpB.
- 3-(3-Hydroxyphenyl)propanoic acid <=> 3-(2,3-Dihydroxyphenyl)propanoate. 3-(3-Hydroxyphenyl)propanoic acid + Oxygen + NADH + H+ <=> 3-(2,3-Dihydroxyphenyl)propanoate + H2O + NAD+ (R06786, EC 1.14.13.127). Catalysed by 3-(3-hydroxy-phenyl)propionate hydroxylase: mhpA.
- Phenylpropanoate <=> cis-3-(Carboxy-ethyl)-3,5-cyclo-hexadiene-1,2-diol. Phenylpropanoate + Oxygen + NADH + H+ <=> cis-3-(Carboxy-ethyl)-3,5-cyclo-hexadiene-1,2-diol + NAD+ (R06782, EC 1.14.12.19). Catalysed by 3-phenylpropionate/trans-cinnamate dioxygenase ferredoxin reductase component: hcaD; 3-phenylpropionate/trans-cinnamate dioxygenase subunit alpha: hcaE; 3-phenylpropionate/trans-cinnamate dioxygenase subunit beta: hcaF; 3-phenylpropionate/trans-cinnamate dioxygenase ferredoxin component: hcaC.
- cis-3-(Carboxy-ethyl)-3,5-cyclo-hexadiene-1,2-diol <=> 3-(2,3-Dihydroxyphenyl)propanoate. cis-3-(Carboxy-ethyl)-3,5-cyclo-hexadiene-1,2-diol + NAD+ <=> 3-(2,3-Dihydroxyphenyl)propanoate + NADH + H+ (R06784, EC 1.3.1.87). Catalysed by 2,3-dihydroxy-2,3-dihydrophenylpropionate dehydrogenase: hcaB.
- Lactoyl-CoA <=> (S)-Lactate. Lactoyl-CoA + Acetate <=> (S)-Lactate + Acetyl-CoA (R05508, EC 2.8.3.1). Catalysed by propionate CoA-transferase: EcSMS35_4678.
- cis-2-Chloro-4-carboxymethylenebut-2-en-1,4-olide <=> 2-Chloromaleylacetate. cis-2-Chloro-4-carboxymethylenebut-2-en-1,4-olide + H2O <=> 2-Chloromaleylacetate (R05511, EC 3.1.1.45). Catalysed by carboxymethylenebutenolidase: EcSMS35_3286, EcSMS35_4206.
- trans-4-Carboxymethylenebut-2-en-4-olide <=> 2-Maleylacetate. trans-4-Carboxymethylenebut-2-en-4-olide + H2O <=> 2-Maleylacetate (R06838, EC 3.1.1.45). Catalysed by carboxymethylenebutenolidase: EcSMS35_3286, EcSMS35_4206.
- Biuret <=> Urea-1-carboxylate. Biuret + H2O <=> Urea-1-carboxylate + Ammonia (R05563, EC 3.5.1.84). Catalysed by biuret amidohydrolase: EcSMS35_4203, EcSMS35_A0155.
- D-Mannonate <=> 2-Dehydro-3-deoxy-D-gluconate. D-Mannonate <=> 2-Dehydro-3-deoxy-D-gluconate + H2O (R05606, EC 4.2.1.8). Catalysed by mannonate dehydratase: uxuA (EcSMS35_4849); mannonate dehydratase: rspA (EcSMS35_1619).
- 2,5-Dichloro-carboxymethylenebut-2-en-4-olide <=> 2,5-Dichloro-4-oxohex-2-enedioate. 2,5-Dichloro-carboxymethylenebut-2-en-4-olide + H2O <=> 2,5-Dichloro-4-oxohex-2-enedioate (R06835, EC 3.1.1.45). Catalysed by carboxymethylenebutenolidase: EcSMS35_3286, EcSMS35_4206.
- 1-Hydroxymethylnaphthalene <=> 1-Naphthaldehyde. 1-Hydroxymethylnaphthalene + NAD+ <=> 1-Naphthaldehyde + NADH + H+ (R06917, EC 1.1.1.1). Catalysed by S-(hydroxymethyl)glutathione dehydrogenase / alcohol dehydrogenase: adhC; acetaldehyde dehydrogenase / alcohol dehydrogenase: adhE; alcohol dehydrogenase, propanol-preferring: EcSMS35_1696; alcohol dehydrogenase: adhB.
- (2-Naphthyl)methanol <=> 2-Naphthaldehyde. (2-Naphthyl)methanol + NAD+ <=> 2-Naphthaldehyde + NADH + H+ (R06927, EC 1.1.1.1). Catalysed by S-(hydroxymethyl)glutathione dehydrogenase / alcohol dehydrogenase: adhC; acetaldehyde dehydrogenase / alcohol dehydrogenase: adhE; alcohol dehydrogenase, propanol-preferring: EcSMS35_1696; alcohol dehydrogenase: adhB.
- 3-Hydroxy-5-oxohexanoate <=> 3-Hydroxy-5-oxohexanoyl-CoA. 3-Hydroxy-5-oxohexanoate + Acetyl-CoA <=> 3-Hydroxy-5-oxohexanoyl-CoA + Acetate (R07832, EC 2.8.3.8). Catalysed by acetate CoA/acetoacetate CoA-transferase alpha subunit: pcaI (EcSMS35_2370); acetate CoA/acetoacetate CoA-transferase beta subunit: EcSMS35_2371; acetate CoA-transferase: pct (EcSMS35_1502).
- Trinitrotoluene <=> 4-Hydroxylamino-2,6-dinitrotoluene. Trinitrotoluene + 2 NADPH + 2 H+ <=> 4-Hydroxylamino-2,6-dinitrotoluene + 2 NADP+ + H2O (R08014, EC 1.-.-.-). Catalysed by nitroreductase: nfsA (EcSMS35_0878); nitroreductase / dihydropteridine reductase: nfnB (EcSMS35_0596); N-ethylmaleimide reductase: nemA (EcSMS35_1548).
- 2,4-Diamino-6-nitrotoluene <=> 2,4-Diamino-6-hydroxylaminotoluene (R08034, EC 1.12.99.6). Catalysed by hydrogenase large subunit: hyaB (EcSMS35_2144), hybC (EcSMS35_3280); hydrogenase small subunit: hyaA (EcSMS35_2145), hyb0 (EcSMS35_3283).
- Trinitrotoluene <=> 4-Hydroxylamino-2,6-dinitrotoluene. Trinitrotoluene + 2 NADH + 2 H+ <=> 4-Hydroxylamino-2,6-dinitrotoluene + 2 NAD+ + H2O (R08017, EC 1.-.-.-). Catalysed by nitroreductase: nfsA; nitroreductase / dihydropteridine reductase: nfnB; N-ethylmaleimide reductase: nemA.
- Trinitrotoluene <=> 2-Hydroxylamino-4,6-dinitrotoluene. Trinitrotoluene + 2 NADH + 2 H+ <=> 2-Hydroxylamino-4,6-dinitrotoluene + 2 NAD+ + H2O (R08042, EC 1.-.-.-). Catalysed by nitroreductase: nfsA; nitroreductase / dihydropteridine reductase: nfnB; N-ethylmaleimide reductase: nemA.
- Nerol <=> cis-Citral. Nerol + NADP+ <=> cis-Citral + NADPH + H+ (R08083, EC 1.1.1.183). Catalysed by alcohol/geraniol dehydrogenase (NADP+): EcSMS35_4750.
- 5-Fluoromuconolactone <=> 2-Maleylacetate. 5-Fluoromuconolactone + H2O <=> 2-Maleylacetate + Hydrofluoric acid (R08120, EC 3.1.1.45). Catalysed by carboxymethylenebutenolidase: EcSMS35_3286, EcSMS35_4206.
- 4-Fluoromuconolactone <=> 2-Maleylacetate. 4-Fluoromuconolactone + H2O <=> 2-Maleylacetate + Hydrofluoric acid (R08121, EC 3.1.1.45). Catalysed by carboxymethylenebutenolidase: EcSMS35_3286, EcSMS35_4206.
- 2,3,5-Trichlorodienelactone <=> 2,3,5-Trichloromaleylacetate. 2,3,5-Trichlorodienelactone + H2O <=> 2,3,5-Trichloromaleylacetate (R09136, EC 3.1.1.45). Catalysed by carboxymethylenebutenolidase: EcSMS35_3286, EcSMS35_4206.
- 3-Chloro-2-methyldienelactone <=> 3-Chloro-2-methylmaleylacetate. 3-Chloro-2-methyldienelactone + H2O <=> 3-Chloro-2-methylmaleylacetate (R09220, EC 3.1.1.45). Catalysed by carboxymethylenebutenolidase: EcSMS35_3286, EcSMS35_4206.
- 2-Chloro-5-methyl-cis-dienelactone <=> 2-Chloro-5-methylmaleylacetate. 2-Chloro-5-methyl-cis-dienelactone + H2O <=> 2-Chloro-5-methylmaleylacetate (R09222, EC 3.1.1.45). Catalysed by carboxymethylenebutenolidase: EcSMS35_3286, EcSMS35_4206.
- (R)-Lactate <=> Methylglyoxal. (R)-Lactate <=> Methylglyoxal + H2O (R09796, EC 4.2.1.130). Catalysed by D-lactate dehydratase / protein deglycase: hchA (EcSMS35_1218).
- Methanesulfonic acid <=> Sulfite. Methanesulfonic acid + Reduced FMN + Oxygen <=> FMN + Sulfite + H2O + Formaldehyde (R10206, EC 1.14.14.34, 1.14.14.5). Catalysed by FMN reductase: EcSMS35_2182; alkanesulfonate monooxygenase: ssuD (EcSMS35_2184).
- 3,24-Dioxocholest-4-en-26-oyl-CoA <=> 3-Oxochol-4-en-24-oyl-CoA. 3,24-Dioxocholest-4-en-26-oyl-CoA + CoA <=> 3-Oxochol-4-en-24-oyl-CoA + Propanoyl-CoA (R13467, EC 2.3.1.16). Catalysed by acetyl-CoA acyltransferase: fadI, fadA.
- 3,22-Dioxochol-4-en-24-oyl-CoA <=> 3-Oxopregnene-20-carboxyl-CoA. 3,22-Dioxochol-4-en-24-oyl-CoA + CoA <=> 3-Oxopregnene-20-carboxyl-CoA + Acetyl-CoA (R13471, EC 2.3.1.16). Catalysed by acetyl-CoA acyltransferase: fadI, fadA.
- 3-[(3aS,4S,5R,7aS)-5-Hydroxy-7a-methyl-1-oxooctahydro-1H-inden-4-yl]-3-oxopropanoyl-CoA <=> (3aS,4S,5R,7aS)-5-Hydroxy-7a-methyl-1-oxooctahydro-1H-indene-4-carboxyl-CoA + Acetyl-CoA. 3-[(3aS,4S,5R,7aS)-5-Hydroxy-7a-methyl-1-oxooctahydro-1H-inden-4-yl]-3-oxopropanoyl-CoA + CoA <=> (3aS,4S,5R,7aS)-5-Hydroxy-7a-methyl-1-oxooctahydro-1H-indene-4-carboxyl-CoA + Acetyl-CoA (R13479, EC 2.3.1.16). Catalysed by acetyl-CoA acyltransferase: fadI, fadA.
- 9-Carboxy-6-methyl-3,7-dioxononanoyl-CoA <=> 7-Carboxy-4-methyl-5-oxoheptanoyl-CoA. 9-Carboxy-6-methyl-3,7-dioxononanoyl-CoA + CoA <=> 7-Carboxy-4-methyl-5-oxoheptanoyl-CoA + Acetyl-CoA (R13483, EC 2.3.1.16). Catalysed by acetyl-CoA acyltransferase: fadI, fadA.
- Triuret <=> 1-Carboxybiuret. Triuret + H2O <=> 1-Carboxybiuret + Ammonia (R13636, EC 3.5.2.-). Catalysed by triuret hydrolase: EcSMS35_4203.

Other genes on the map:
- kduI (EcSMS35_2991): 4-deoxy-L-threo-5-hexosulose-uronate ketol-isomerase [K01815; EC 5.3.1.17]
- fucU (EcSMS35_2945): fucose operon protein FucU [K02431; EC 5.1.3.29]
- torC (EcSMS35_2128): cytochrome c-type protein torC [K03532]
- torD (EcSMS35_2126): chaperone protein TorD [K03533]
- fdx (EcSMS35_2677): ferredoxin, 2Fe-2S type, ISC system [K04755]
- torY (EcSMS35_1313): trimethylamine N-oxide reductase III, c-type cytochrome subunit TorY [K07821]

Modules complete in this genome:
- Pentose phosphate pathway (Pentose phosphate cycle) (M00004)
- Pentose phosphate pathway, oxidative phase, glucose-6P => ribulose-5P (M00006)
- Pentose phosphate pathway, non-oxidative phase, fructose-6P => ribose-5P (M00007)
- Entner-Doudoroff pathway, glucose-6P => glyceraldehyde-3P + pyruvate (M00008)
- Assimilatory sulfate reduction, sulfate => H2S (M00176)
- Trans-cinnamate degradation, trans-cinnamate => acetyl-CoA (M00545)
- Ascorbate degradation, ascorbate => D-xylulose-5P (M00550)
- Dissimilatory nitrate reduction, nitrate => ammonia (M00530)
- Galacturonate degradation, bacteria, galacturonate => pyruvate + glyceraldehyde-3P (M00631)
- Phosphate acetyltransferase-acetate kinase pathway, acetyl-CoA => acetate (M00579)
- CAM (Crassulacean acid metabolism), dark (M00168)
- Lysine degradation, bacteria, L-lysine => succinate (M00956)
- Methylcitrate cycle (M00982)
